ecModel (SysBioChalmers/EnzymeConstrained_humanModels): Fatty acid activation (endoplasmic reticular) (part 3 of 4)
Organism: Homo sapiens
547 reactions and 5 genes.

280. (reversible) (arm)
   ATP + cis-erucic acid + CoA -> pmet_HMR_2974_REV  (endoplasmic reticulum)
   Genes: ACSL4 or ACSBG1 or ACSL3 or ACSL1

281. (reversible) (No1)
   0.0095785 prot_O60488 [extracellular] + pmet_HMR_2974_REV [endoplasmic reticulum] -> (13Z)-docosenoyl-CoA [endoplasmic reticulum] + AMP [endoplasmic reticulum] + PPi [endoplasmic reticulum]
   Genes: ACSL4

282. (reversible) (No2)
   0.0095785 prot_Q96GR2 [extracellular] + pmet_HMR_2974_REV [endoplasmic reticulum] -> (13Z)-docosenoyl-CoA [endoplasmic reticulum] + AMP [endoplasmic reticulum] + PPi [endoplasmic reticulum]
   Genes: ACSBG1

283. (reversible) (No3)
   0.0095785 prot_O95573 [extracellular] + pmet_HMR_2974_REV [endoplasmic reticulum] -> (13Z)-docosenoyl-CoA [endoplasmic reticulum] + AMP [endoplasmic reticulum] + PPi [endoplasmic reticulum]
   Genes: ACSL3

284. (reversible) (No4)
   0.0095785 prot_P33121 [extracellular] + pmet_HMR_2974_REV [endoplasmic reticulum] -> (13Z)-docosenoyl-CoA [endoplasmic reticulum] + AMP [endoplasmic reticulum] + PPi [endoplasmic reticulum]
   Genes: ACSL1

285. (No2)
   0.00023148 prot_Q96GR2 [extracellular] + pmet_HMR_2974 [endoplasmic reticulum] -> ATP [endoplasmic reticulum] + cis-erucic acid [endoplasmic reticulum] + CoA [endoplasmic reticulum]
   Genes: ACSBG1

286. (No3)
   0.00023148 prot_O95573 [extracellular] + pmet_HMR_2974 [endoplasmic reticulum] -> ATP [endoplasmic reticulum] + cis-erucic acid [endoplasmic reticulum] + CoA [endoplasmic reticulum]
   Genes: ACSL3

287. (No4)
   0.00023148 prot_P33121 [extracellular] + pmet_HMR_2974 [endoplasmic reticulum] -> ATP [endoplasmic reticulum] + cis-erucic acid [endoplasmic reticulum] + CoA [endoplasmic reticulum]
   Genes: ACSL1

288. (arm)
   (11Z)-docosenoyl-CoA + AMP + PPi -> pmet_HMR_2975  (endoplasmic reticulum)
   Genes: ACSL4 or ACSBG1 or ACSL3 or ACSL1

289. (No1)
   0.00023148 prot_O60488 [extracellular] + pmet_HMR_2975 [endoplasmic reticulum] -> ATP [endoplasmic reticulum] + cis-cetoleic acid [endoplasmic reticulum] + CoA [endoplasmic reticulum]
   Genes: ACSL4

290. (reversible) (arm)
   ATP + cis-cetoleic acid + CoA -> pmet_HMR_2975_REV  (endoplasmic reticulum)
   Genes: ACSL4 or ACSBG1 or ACSL3 or ACSL1

291. (reversible) (No1)
   0.0095785 prot_O60488 [extracellular] + pmet_HMR_2975_REV [endoplasmic reticulum] -> (11Z)-docosenoyl-CoA [endoplasmic reticulum] + AMP [endoplasmic reticulum] + PPi [endoplasmic reticulum]
   Genes: ACSL4

292. (reversible) (No2)
   0.0095785 prot_Q96GR2 [extracellular] + pmet_HMR_2975_REV [endoplasmic reticulum] -> (11Z)-docosenoyl-CoA [endoplasmic reticulum] + AMP [endoplasmic reticulum] + PPi [endoplasmic reticulum]
   Genes: ACSBG1

293. (reversible) (No3)
   0.0095785 prot_O95573 [extracellular] + pmet_HMR_2975_REV [endoplasmic reticulum] -> (11Z)-docosenoyl-CoA [endoplasmic reticulum] + AMP [endoplasmic reticulum] + PPi [endoplasmic reticulum]
   Genes: ACSL3

294. (reversible) (No4)
   0.0095785 prot_P33121 [extracellular] + pmet_HMR_2975_REV [endoplasmic reticulum] -> (11Z)-docosenoyl-CoA [endoplasmic reticulum] + AMP [endoplasmic reticulum] + PPi [endoplasmic reticulum]
   Genes: ACSL1

295. (No2)
   0.00023148 prot_Q96GR2 [extracellular] + pmet_HMR_2975 [endoplasmic reticulum] -> ATP [endoplasmic reticulum] + cis-cetoleic acid [endoplasmic reticulum] + CoA [endoplasmic reticulum]
   Genes: ACSBG1

296. (No3)
   0.00023148 prot_O95573 [extracellular] + pmet_HMR_2975 [endoplasmic reticulum] -> ATP [endoplasmic reticulum] + cis-cetoleic acid [endoplasmic reticulum] + CoA [endoplasmic reticulum]
   Genes: ACSL3

297. (No4)
   0.00023148 prot_P33121 [extracellular] + pmet_HMR_2975 [endoplasmic reticulum] -> ATP [endoplasmic reticulum] + cis-cetoleic acid [endoplasmic reticulum] + CoA [endoplasmic reticulum]
   Genes: ACSL1

298. (arm)
   AMP + PPi + tricosanoyl-CoA -> pmet_HMR_2976  (endoplasmic reticulum)
   Genes: ACSL4 or ACSBG1 or ACSL3 or ACSL1

299. (No1)
   0.00023148 prot_O60488 [extracellular] + pmet_HMR_2976 [endoplasmic reticulum] -> ATP [endoplasmic reticulum] + CoA [endoplasmic reticulum] + tricosanoic acid [endoplasmic reticulum]
   Genes: ACSL4

300. (reversible) (arm)
   ATP + CoA + tricosanoic acid -> pmet_HMR_2976_REV  (endoplasmic reticulum)
   Genes: ACSL4 or ACSBG1 or ACSL3 or ACSL1

301. (reversible) (No1)
   0.0095785 prot_O60488 [extracellular] + pmet_HMR_2976_REV [endoplasmic reticulum] -> AMP [endoplasmic reticulum] + PPi [endoplasmic reticulum] + tricosanoyl-CoA [endoplasmic reticulum]
   Genes: ACSL4

302. (reversible) (No2)
   0.0095785 prot_Q96GR2 [extracellular] + pmet_HMR_2976_REV [endoplasmic reticulum] -> AMP [endoplasmic reticulum] + PPi [endoplasmic reticulum] + tricosanoyl-CoA [endoplasmic reticulum]
   Genes: ACSBG1

303. (reversible) (No3)
   0.0095785 prot_O95573 [extracellular] + pmet_HMR_2976_REV [endoplasmic reticulum] -> AMP [endoplasmic reticulum] + PPi [endoplasmic reticulum] + tricosanoyl-CoA [endoplasmic reticulum]
   Genes: ACSL3

304. (reversible) (No4)
   0.0095785 prot_P33121 [extracellular] + pmet_HMR_2976_REV [endoplasmic reticulum] -> AMP [endoplasmic reticulum] + PPi [endoplasmic reticulum] + tricosanoyl-CoA [endoplasmic reticulum]
   Genes: ACSL1

305. (No2)
   0.00023148 prot_Q96GR2 [extracellular] + pmet_HMR_2976 [endoplasmic reticulum] -> ATP [endoplasmic reticulum] + CoA [endoplasmic reticulum] + tricosanoic acid [endoplasmic reticulum]
   Genes: ACSBG1

306. (No3)
   0.00023148 prot_O95573 [extracellular] + pmet_HMR_2976 [endoplasmic reticulum] -> ATP [endoplasmic reticulum] + CoA [endoplasmic reticulum] + tricosanoic acid [endoplasmic reticulum]
   Genes: ACSL3

307. (No4)
   0.00023148 prot_P33121 [extracellular] + pmet_HMR_2976 [endoplasmic reticulum] -> ATP [endoplasmic reticulum] + CoA [endoplasmic reticulum] + tricosanoic acid [endoplasmic reticulum]
   Genes: ACSL1

308. (arm)
   AMP + PPi + tetracosanoyl-CoA -> pmet_HMR_2977  (endoplasmic reticulum)
   Genes: ACSL4 or ACSBG1 or ACSL3 or ACSL1

309. (No1)
   0.00023148 prot_O60488 [extracellular] + pmet_HMR_2977 [endoplasmic reticulum] -> ATP [endoplasmic reticulum] + CoA [endoplasmic reticulum] + lignocerate [endoplasmic reticulum]
   Genes: ACSL4

310. (reversible) (arm)
   ATP + CoA + lignocerate -> pmet_HMR_2977_REV  (endoplasmic reticulum)
   Genes: ACSL4 or ACSBG1 or ACSL3 or ACSL1

311. (reversible) (No1)
   0.0095785 prot_O60488 [extracellular] + pmet_HMR_2977_REV [endoplasmic reticulum] -> AMP [endoplasmic reticulum] + PPi [endoplasmic reticulum] + tetracosanoyl-CoA [endoplasmic reticulum]
   Genes: ACSL4

312. (reversible) (No2)
   0.0095785 prot_Q96GR2 [extracellular] + pmet_HMR_2977_REV [endoplasmic reticulum] -> AMP [endoplasmic reticulum] + PPi [endoplasmic reticulum] + tetracosanoyl-CoA [endoplasmic reticulum]
   Genes: ACSBG1

313. (reversible) (No3)
   0.0095785 prot_O95573 [extracellular] + pmet_HMR_2977_REV [endoplasmic reticulum] -> AMP [endoplasmic reticulum] + PPi [endoplasmic reticulum] + tetracosanoyl-CoA [endoplasmic reticulum]
   Genes: ACSL3

314. (reversible) (No4)
   0.0095785 prot_P33121 [extracellular] + pmet_HMR_2977_REV [endoplasmic reticulum] -> AMP [endoplasmic reticulum] + PPi [endoplasmic reticulum] + tetracosanoyl-CoA [endoplasmic reticulum]
   Genes: ACSL1

315. (No2)
   0.00023148 prot_Q96GR2 [extracellular] + pmet_HMR_2977 [endoplasmic reticulum] -> ATP [endoplasmic reticulum] + CoA [endoplasmic reticulum] + lignocerate [endoplasmic reticulum]
   Genes: ACSBG1

316. (No3)
   0.00023148 prot_O95573 [extracellular] + pmet_HMR_2977 [endoplasmic reticulum] -> ATP [endoplasmic reticulum] + CoA [endoplasmic reticulum] + lignocerate [endoplasmic reticulum]
   Genes: ACSL3

317. (No4)
   0.00023148 prot_P33121 [extracellular] + pmet_HMR_2977 [endoplasmic reticulum] -> ATP [endoplasmic reticulum] + CoA [endoplasmic reticulum] + lignocerate [endoplasmic reticulum]
   Genes: ACSL1

318. (arm)
   (15Z)-tetracosenoyl-CoA + AMP + PPi -> pmet_HMR_2978  (endoplasmic reticulum)
   Genes: ACSL4 or ACSBG1 or ACSL3 or ACSL1

319. (No1)
   0.00023148 prot_O60488 [extracellular] + pmet_HMR_2978 [endoplasmic reticulum] -> ATP [endoplasmic reticulum] + CoA [endoplasmic reticulum] + nervonic acid [endoplasmic reticulum]
   Genes: ACSL4

320. (reversible) (arm)
   ATP + CoA + nervonic acid -> pmet_HMR_2978_REV  (endoplasmic reticulum)
   Genes: ACSL4 or ACSBG1 or ACSL3 or ACSL1

321. (reversible) (No1)
   0.0095785 prot_O60488 [extracellular] + pmet_HMR_2978_REV [endoplasmic reticulum] -> (15Z)-tetracosenoyl-CoA [endoplasmic reticulum] + AMP [endoplasmic reticulum] + PPi [endoplasmic reticulum]
   Genes: ACSL4

322. (reversible) (No2)
   0.0095785 prot_Q96GR2 [extracellular] + pmet_HMR_2978_REV [endoplasmic reticulum] -> (15Z)-tetracosenoyl-CoA [endoplasmic reticulum] + AMP [endoplasmic reticulum] + PPi [endoplasmic reticulum]
   Genes: ACSBG1

323. (reversible) (No3)
   0.0095785 prot_O95573 [extracellular] + pmet_HMR_2978_REV [endoplasmic reticulum] -> (15Z)-tetracosenoyl-CoA [endoplasmic reticulum] + AMP [endoplasmic reticulum] + PPi [endoplasmic reticulum]
   Genes: ACSL3

324. (reversible) (No4)
   0.0095785 prot_P33121 [extracellular] + pmet_HMR_2978_REV [endoplasmic reticulum] -> (15Z)-tetracosenoyl-CoA [endoplasmic reticulum] + AMP [endoplasmic reticulum] + PPi [endoplasmic reticulum]
   Genes: ACSL1

325. (No2)
   0.00023148 prot_Q96GR2 [extracellular] + pmet_HMR_2978 [endoplasmic reticulum] -> ATP [endoplasmic reticulum] + CoA [endoplasmic reticulum] + nervonic acid [endoplasmic reticulum]
   Genes: ACSBG1

326. (No3)
   0.00023148 prot_O95573 [extracellular] + pmet_HMR_2978 [endoplasmic reticulum] -> ATP [endoplasmic reticulum] + CoA [endoplasmic reticulum] + nervonic acid [endoplasmic reticulum]
   Genes: ACSL3

327. (No4)
   0.00023148 prot_P33121 [extracellular] + pmet_HMR_2978 [endoplasmic reticulum] -> ATP [endoplasmic reticulum] + CoA [endoplasmic reticulum] + nervonic acid [endoplasmic reticulum]
   Genes: ACSL1

328. (arm)
   AMP + hexacosanoyl-CoA + PPi -> pmet_HMR_2979  (endoplasmic reticulum)
   Genes: ACSL4 or ACSBG1 or ACSL3 or ACSL1

329. (No1)
   0.00023148 prot_O60488 [extracellular] + pmet_HMR_2979 [endoplasmic reticulum] -> ATP [endoplasmic reticulum] + cerotic acid [endoplasmic reticulum] + CoA [endoplasmic reticulum]
   Genes: ACSL4

330. (reversible) (arm)
   ATP + cerotic acid + CoA -> pmet_HMR_2979_REV  (endoplasmic reticulum)
   Genes: ACSL4 or ACSBG1 or ACSL3 or ACSL1

331. (reversible) (No1)
   0.0095785 prot_O60488 [extracellular] + pmet_HMR_2979_REV [endoplasmic reticulum] -> AMP [endoplasmic reticulum] + hexacosanoyl-CoA [endoplasmic reticulum] + PPi [endoplasmic reticulum]
   Genes: ACSL4

332. (reversible) (No2)
   0.0095785 prot_Q96GR2 [extracellular] + pmet_HMR_2979_REV [endoplasmic reticulum] -> AMP [endoplasmic reticulum] + hexacosanoyl-CoA [endoplasmic reticulum] + PPi [endoplasmic reticulum]
   Genes: ACSBG1

333. (reversible) (No3)
   0.0095785 prot_O95573 [extracellular] + pmet_HMR_2979_REV [endoplasmic reticulum] -> AMP [endoplasmic reticulum] + hexacosanoyl-CoA [endoplasmic reticulum] + PPi [endoplasmic reticulum]
   Genes: ACSL3

334. (reversible) (No4)
   0.0095785 prot_P33121 [extracellular] + pmet_HMR_2979_REV [endoplasmic reticulum] -> AMP [endoplasmic reticulum] + hexacosanoyl-CoA [endoplasmic reticulum] + PPi [endoplasmic reticulum]
   Genes: ACSL1

335. (No2)
   0.00023148 prot_Q96GR2 [extracellular] + pmet_HMR_2979 [endoplasmic reticulum] -> ATP [endoplasmic reticulum] + cerotic acid [endoplasmic reticulum] + CoA [endoplasmic reticulum]
   Genes: ACSBG1

336. (No3)
   0.00023148 prot_O95573 [extracellular] + pmet_HMR_2979 [endoplasmic reticulum] -> ATP [endoplasmic reticulum] + cerotic acid [endoplasmic reticulum] + CoA [endoplasmic reticulum]
   Genes: ACSL3

337. (No4)
   0.00023148 prot_P33121 [extracellular] + pmet_HMR_2979 [endoplasmic reticulum] -> ATP [endoplasmic reticulum] + cerotic acid [endoplasmic reticulum] + CoA [endoplasmic reticulum]
   Genes: ACSL1

338. (arm)
   AMP + hexacosenoyl-CoA + PPi -> pmet_HMR_2980  (endoplasmic reticulum)
   Genes: ACSL4 or ACSBG1 or ACSL3 or ACSL1

339. (No1)
   0.00023148 prot_O60488 [extracellular] + pmet_HMR_2980 [endoplasmic reticulum] -> ATP [endoplasmic reticulum] + CoA [endoplasmic reticulum] + ximenic acid [endoplasmic reticulum]
   Genes: ACSL4

340. (reversible) (arm)
   ATP + CoA + ximenic acid -> pmet_HMR_2980_REV  (endoplasmic reticulum)
   Genes: ACSL4 or ACSBG1 or ACSL3 or ACSL1

341. (reversible) (No1)
   0.0095785 prot_O60488 [extracellular] + pmet_HMR_2980_REV [endoplasmic reticulum] -> AMP [endoplasmic reticulum] + hexacosenoyl-CoA [endoplasmic reticulum] + PPi [endoplasmic reticulum]
   Genes: ACSL4

342. (reversible) (No2)
   0.0095785 prot_Q96GR2 [extracellular] + pmet_HMR_2980_REV [endoplasmic reticulum] -> AMP [endoplasmic reticulum] + hexacosenoyl-CoA [endoplasmic reticulum] + PPi [endoplasmic reticulum]
   Genes: ACSBG1

343. (reversible) (No3)
   0.0095785 prot_O95573 [extracellular] + pmet_HMR_2980_REV [endoplasmic reticulum] -> AMP [endoplasmic reticulum] + hexacosenoyl-CoA [endoplasmic reticulum] + PPi [endoplasmic reticulum]
   Genes: ACSL3

344. (reversible) (No4)
   0.0095785 prot_P33121 [extracellular] + pmet_HMR_2980_REV [endoplasmic reticulum] -> AMP [endoplasmic reticulum] + hexacosenoyl-CoA [endoplasmic reticulum] + PPi [endoplasmic reticulum]
   Genes: ACSL1

345. (No2)
   0.00023148 prot_Q96GR2 [extracellular] + pmet_HMR_2980 [endoplasmic reticulum] -> ATP [endoplasmic reticulum] + CoA [endoplasmic reticulum] + ximenic acid [endoplasmic reticulum]
   Genes: ACSBG1

346. (No3)
   0.00023148 prot_O95573 [extracellular] + pmet_HMR_2980 [endoplasmic reticulum] -> ATP [endoplasmic reticulum] + CoA [endoplasmic reticulum] + ximenic acid [endoplasmic reticulum]
   Genes: ACSL3

347. (No4)
   0.00023148 prot_P33121 [extracellular] + pmet_HMR_2980 [endoplasmic reticulum] -> ATP [endoplasmic reticulum] + CoA [endoplasmic reticulum] + ximenic acid [endoplasmic reticulum]
   Genes: ACSL1

348. (arm)
   AMP + linolenoyl-CoA + PPi -> pmet_HMR_2981  (endoplasmic reticulum)
   Genes: ACSL4 or ACSBG1 or ACSL3 or ACSL1

349. (No1)
   0.00023148 prot_O60488 [extracellular] + pmet_HMR_2981 [endoplasmic reticulum] -> ATP [endoplasmic reticulum] + CoA [endoplasmic reticulum] + linolenate [endoplasmic reticulum]
   Genes: ACSL4

350. (reversible) (arm)
   ATP + CoA + linolenate -> pmet_HMR_2981_REV  (endoplasmic reticulum)
   Genes: ACSL4 or ACSBG1 or ACSL3 or ACSL1

351. (reversible) (No1)
   0.0095785 prot_O60488 [extracellular] + pmet_HMR_2981_REV [endoplasmic reticulum] -> AMP [endoplasmic reticulum] + linolenoyl-CoA [endoplasmic reticulum] + PPi [endoplasmic reticulum]
   Genes: ACSL4

352. (reversible) (No2)
   0.0095785 prot_Q96GR2 [extracellular] + pmet_HMR_2981_REV [endoplasmic reticulum] -> AMP [endoplasmic reticulum] + linolenoyl-CoA [endoplasmic reticulum] + PPi [endoplasmic reticulum]
   Genes: ACSBG1

353. (reversible) (No3)
   0.0095785 prot_O95573 [extracellular] + pmet_HMR_2981_REV [endoplasmic reticulum] -> AMP [endoplasmic reticulum] + linolenoyl-CoA [endoplasmic reticulum] + PPi [endoplasmic reticulum]
   Genes: ACSL3

354. (reversible) (No4)
   0.0095785 prot_P33121 [extracellular] + pmet_HMR_2981_REV [endoplasmic reticulum] -> AMP [endoplasmic reticulum] + linolenoyl-CoA [endoplasmic reticulum] + PPi [endoplasmic reticulum]
   Genes: ACSL1

355. (No2)
   0.00023148 prot_Q96GR2 [extracellular] + pmet_HMR_2981 [endoplasmic reticulum] -> ATP [endoplasmic reticulum] + CoA [endoplasmic reticulum] + linolenate [endoplasmic reticulum]
   Genes: ACSBG1

356. (No3)
   0.00023148 prot_O95573 [extracellular] + pmet_HMR_2981 [endoplasmic reticulum] -> ATP [endoplasmic reticulum] + CoA [endoplasmic reticulum] + linolenate [endoplasmic reticulum]
   Genes: ACSL3

357. (No4)
   0.00023148 prot_P33121 [extracellular] + pmet_HMR_2981 [endoplasmic reticulum] -> ATP [endoplasmic reticulum] + CoA [endoplasmic reticulum] + linolenate [endoplasmic reticulum]
   Genes: ACSL1

358. (arm)
   (6Z,9Z,12Z,15Z)-octadecatetraenoyl-CoA + AMP + PPi -> pmet_HMR_2982  (endoplasmic reticulum)
   Genes: ACSL4 or ACSBG1 or ACSL3 or ACSL1

359. (No1)
   0.00023148 prot_O60488 [extracellular] + pmet_HMR_2982 [endoplasmic reticulum] -> ATP [endoplasmic reticulum] + CoA [endoplasmic reticulum] + stearidonic acid [endoplasmic reticulum]
   Genes: ACSL4

360. (reversible) (arm)
   ATP + CoA + stearidonic acid -> pmet_HMR_2982_REV  (endoplasmic reticulum)
   Genes: ACSL4 or ACSBG1 or ACSL3 or ACSL1

361. (reversible) (No1)
   0.0095785 prot_O60488 [extracellular] + pmet_HMR_2982_REV [endoplasmic reticulum] -> (6Z,9Z,12Z,15Z)-octadecatetraenoyl-CoA [endoplasmic reticulum] + AMP [endoplasmic reticulum] + PPi [endoplasmic reticulum]
   Genes: ACSL4

362. (reversible) (No2)
   0.0095785 prot_Q96GR2 [extracellular] + pmet_HMR_2982_REV [endoplasmic reticulum] -> (6Z,9Z,12Z,15Z)-octadecatetraenoyl-CoA [endoplasmic reticulum] + AMP [endoplasmic reticulum] + PPi [endoplasmic reticulum]
   Genes: ACSBG1

363. (reversible) (No3)
   0.0095785 prot_O95573 [extracellular] + pmet_HMR_2982_REV [endoplasmic reticulum] -> (6Z,9Z,12Z,15Z)-octadecatetraenoyl-CoA [endoplasmic reticulum] + AMP [endoplasmic reticulum] + PPi [endoplasmic reticulum]
   Genes: ACSL3

364. (reversible) (No4)
   0.0095785 prot_P33121 [extracellular] + pmet_HMR_2982_REV [endoplasmic reticulum] -> (6Z,9Z,12Z,15Z)-octadecatetraenoyl-CoA [endoplasmic reticulum] + AMP [endoplasmic reticulum] + PPi [endoplasmic reticulum]
   Genes: ACSL1

365. (No2)
   0.00023148 prot_Q96GR2 [extracellular] + pmet_HMR_2982 [endoplasmic reticulum] -> ATP [endoplasmic reticulum] + CoA [endoplasmic reticulum] + stearidonic acid [endoplasmic reticulum]
   Genes: ACSBG1

366. (No3)
   0.00023148 prot_O95573 [extracellular] + pmet_HMR_2982 [endoplasmic reticulum] -> ATP [endoplasmic reticulum] + CoA [endoplasmic reticulum] + stearidonic acid [endoplasmic reticulum]
   Genes: ACSL3

367. (No4)
   0.00023148 prot_P33121 [extracellular] + pmet_HMR_2982 [endoplasmic reticulum] -> ATP [endoplasmic reticulum] + CoA [endoplasmic reticulum] + stearidonic acid [endoplasmic reticulum]
   Genes: ACSL1

368. (arm)
   (8Z,11Z,14Z,17Z)-eicosatetraenoyl-CoA + AMP + PPi -> pmet_HMR_2983  (endoplasmic reticulum)
   Genes: ACSL4 or ACSBG1 or ACSL3 or ACSL1

369. (No1)
   0.00023148 prot_O60488 [extracellular] + pmet_HMR_2983 [endoplasmic reticulum] -> ATP [endoplasmic reticulum] + CoA [endoplasmic reticulum] + omega-3-arachidonic acid [endoplasmic reticulum]
   Genes: ACSL4

370. (reversible) (arm)
   ATP + CoA + omega-3-arachidonic acid -> pmet_HMR_2983_REV  (endoplasmic reticulum)
   Genes: ACSL4 or ACSBG1 or ACSL3 or ACSL1

371. (reversible) (No1)
   0.0095785 prot_O60488 [extracellular] + pmet_HMR_2983_REV [endoplasmic reticulum] -> (8Z,11Z,14Z,17Z)-eicosatetraenoyl-CoA [endoplasmic reticulum] + AMP [endoplasmic reticulum] + PPi [endoplasmic reticulum]
   Genes: ACSL4

372. (reversible) (No2)
   0.0095785 prot_Q96GR2 [extracellular] + pmet_HMR_2983_REV [endoplasmic reticulum] -> (8Z,11Z,14Z,17Z)-eicosatetraenoyl-CoA [endoplasmic reticulum] + AMP [endoplasmic reticulum] + PPi [endoplasmic reticulum]
   Genes: ACSBG1

373. (reversible) (No3)
   0.0095785 prot_O95573 [extracellular] + pmet_HMR_2983_REV [endoplasmic reticulum] -> (8Z,11Z,14Z,17Z)-eicosatetraenoyl-CoA [endoplasmic reticulum] + AMP [endoplasmic reticulum] + PPi [endoplasmic reticulum]
   Genes: ACSL3

374. (reversible) (No4)
   0.0095785 prot_P33121 [extracellular] + pmet_HMR_2983_REV [endoplasmic reticulum] -> (8Z,11Z,14Z,17Z)-eicosatetraenoyl-CoA [endoplasmic reticulum] + AMP [endoplasmic reticulum] + PPi [endoplasmic reticulum]
   Genes: ACSL1

375. (No2)
   0.00023148 prot_Q96GR2 [extracellular] + pmet_HMR_2983 [endoplasmic reticulum] -> ATP [endoplasmic reticulum] + CoA [endoplasmic reticulum] + omega-3-arachidonic acid [endoplasmic reticulum]
   Genes: ACSBG1

376. (No3)
   0.00023148 prot_O95573 [extracellular] + pmet_HMR_2983 [endoplasmic reticulum] -> ATP [endoplasmic reticulum] + CoA [endoplasmic reticulum] + omega-3-arachidonic acid [endoplasmic reticulum]
   Genes: ACSL3

377. (No4)
   0.00023148 prot_P33121 [extracellular] + pmet_HMR_2983 [endoplasmic reticulum] -> ATP [endoplasmic reticulum] + CoA [endoplasmic reticulum] + omega-3-arachidonic acid [endoplasmic reticulum]
   Genes: ACSL1

378. (arm)
   (5Z,8Z,11Z,14Z,17Z)-eicosapentaenoyl-CoA + AMP + PPi -> pmet_HMR_2984  (endoplasmic reticulum)
   Genes: ACSL4 or ACSBG1 or ACSL3 or ACSL1

379. (No1)
   0.00023148 prot_O60488 [extracellular] + pmet_HMR_2984 [endoplasmic reticulum] -> ATP [endoplasmic reticulum] + CoA [endoplasmic reticulum] + EPA [endoplasmic reticulum]
   Genes: ACSL4

380. (reversible) (arm)
   ATP + CoA + EPA -> pmet_HMR_2984_REV  (endoplasmic reticulum)
   Genes: ACSL4 or ACSBG1 or ACSL3 or ACSL1

381. (reversible) (No1)
   0.0095785 prot_O60488 [extracellular] + pmet_HMR_2984_REV [endoplasmic reticulum] -> (5Z,8Z,11Z,14Z,17Z)-eicosapentaenoyl-CoA [endoplasmic reticulum] + AMP [endoplasmic reticulum] + PPi [endoplasmic reticulum]
   Genes: ACSL4

382. (reversible) (No2)
   0.0095785 prot_Q96GR2 [extracellular] + pmet_HMR_2984_REV [endoplasmic reticulum] -> (5Z,8Z,11Z,14Z,17Z)-eicosapentaenoyl-CoA [endoplasmic reticulum] + AMP [endoplasmic reticulum] + PPi [endoplasmic reticulum]
   Genes: ACSBG1

383. (reversible) (No3)
   0.0095785 prot_O95573 [extracellular] + pmet_HMR_2984_REV [endoplasmic reticulum] -> (5Z,8Z,11Z,14Z,17Z)-eicosapentaenoyl-CoA [endoplasmic reticulum] + AMP [endoplasmic reticulum] + PPi [endoplasmic reticulum]
   Genes: ACSL3

384. (reversible) (No4)
   0.0095785 prot_P33121 [extracellular] + pmet_HMR_2984_REV [endoplasmic reticulum] -> (5Z,8Z,11Z,14Z,17Z)-eicosapentaenoyl-CoA [endoplasmic reticulum] + AMP [endoplasmic reticulum] + PPi [endoplasmic reticulum]
   Genes: ACSL1

385. (No2)
   0.00023148 prot_Q96GR2 [extracellular] + pmet_HMR_2984 [endoplasmic reticulum] -> ATP [endoplasmic reticulum] + CoA [endoplasmic reticulum] + EPA [endoplasmic reticulum]
   Genes: ACSBG1

386. (No3)
   0.00023148 prot_O95573 [extracellular] + pmet_HMR_2984 [endoplasmic reticulum] -> ATP [endoplasmic reticulum] + CoA [endoplasmic reticulum] + EPA [endoplasmic reticulum]
   Genes: ACSL3

387. (No4)
   0.00023148 prot_P33121 [extracellular] + pmet_HMR_2984 [endoplasmic reticulum] -> ATP [endoplasmic reticulum] + CoA [endoplasmic reticulum] + EPA [endoplasmic reticulum]
   Genes: ACSL1

388. (arm)
   (7Z,10Z,13Z,16Z,19Z)-docosapentaenoyl-CoA + AMP + PPi -> pmet_HMR_2985  (endoplasmic reticulum)
   Genes: ACSL4 or ACSBG1 or ACSL3 or ACSL1

389. (No1)
   0.00023148 prot_O60488 [extracellular] + pmet_HMR_2985 [endoplasmic reticulum] -> ATP [endoplasmic reticulum] + CoA [endoplasmic reticulum] + DPA [endoplasmic reticulum]
   Genes: ACSL4

390. (reversible) (arm)
   ATP + CoA + DPA -> pmet_HMR_2985_REV  (endoplasmic reticulum)
   Genes: ACSL4 or ACSBG1 or ACSL3 or ACSL1

391. (reversible) (No1)
   0.0095785 prot_O60488 [extracellular] + pmet_HMR_2985_REV [endoplasmic reticulum] -> (7Z,10Z,13Z,16Z,19Z)-docosapentaenoyl-CoA [endoplasmic reticulum] + AMP [endoplasmic reticulum] + PPi [endoplasmic reticulum]
   Genes: ACSL4

392. (reversible) (No2)
   0.0095785 prot_Q96GR2 [extracellular] + pmet_HMR_2985_REV [endoplasmic reticulum] -> (7Z,10Z,13Z,16Z,19Z)-docosapentaenoyl-CoA [endoplasmic reticulum] + AMP [endoplasmic reticulum] + PPi [endoplasmic reticulum]
   Genes: ACSBG1

393. (reversible) (No3)
   0.0095785 prot_O95573 [extracellular] + pmet_HMR_2985_REV [endoplasmic reticulum] -> (7Z,10Z,13Z,16Z,19Z)-docosapentaenoyl-CoA [endoplasmic reticulum] + AMP [endoplasmic reticulum] + PPi [endoplasmic reticulum]
   Genes: ACSL3

394. (reversible) (No4)
   0.0095785 prot_P33121 [extracellular] + pmet_HMR_2985_REV [endoplasmic reticulum] -> (7Z,10Z,13Z,16Z,19Z)-docosapentaenoyl-CoA [endoplasmic reticulum] + AMP [endoplasmic reticulum] + PPi [endoplasmic reticulum]
   Genes: ACSL1

395. (No2)
   0.00023148 prot_Q96GR2 [extracellular] + pmet_HMR_2985 [endoplasmic reticulum] -> ATP [endoplasmic reticulum] + CoA [endoplasmic reticulum] + DPA [endoplasmic reticulum]
   Genes: ACSBG1

396. (No3)
   0.00023148 prot_O95573 [extracellular] + pmet_HMR_2985 [endoplasmic reticulum] -> ATP [endoplasmic reticulum] + CoA [endoplasmic reticulum] + DPA [endoplasmic reticulum]
   Genes: ACSL3

397. (No4)
   0.00023148 prot_P33121 [extracellular] + pmet_HMR_2985 [endoplasmic reticulum] -> ATP [endoplasmic reticulum] + CoA [endoplasmic reticulum] + DPA [endoplasmic reticulum]
   Genes: ACSL1

398. (arm)
   (9Z,12Z,15Z,18Z,21Z)-TPA + ATP + CoA -> pmet_HMR_2986  (endoplasmic reticulum)
   Genes: ACSL4 or ACSBG1 or ACSL3 or ACSL1

399. (No1)
   0.0095785 prot_O60488 [extracellular] + pmet_HMR_2986 [endoplasmic reticulum] -> (9Z,12Z,15Z,18Z,21Z)-tetracosapentaenoyl-CoA [endoplasmic reticulum] + AMP [endoplasmic reticulum] + PPi [endoplasmic reticulum]
   Genes: ACSL4

400. (reversible) (arm)
   (9Z,12Z,15Z,18Z,21Z)-tetracosapentaenoyl-CoA + AMP + PPi -> pmet_HMR_2986_REV  (endoplasmic reticulum)
   Genes: ACSL4 or ACSBG1 or ACSL3 or ACSL1

401. (reversible) (No1)
   0.00023148 prot_O60488 [extracellular] + pmet_HMR_2986_REV [endoplasmic reticulum] -> (9Z,12Z,15Z,18Z,21Z)-TPA [endoplasmic reticulum] + ATP [endoplasmic reticulum] + CoA [endoplasmic reticulum]
   Genes: ACSL4

402. (reversible) (No2)
   0.00023148 prot_Q96GR2 [extracellular] + pmet_HMR_2986_REV [endoplasmic reticulum] -> (9Z,12Z,15Z,18Z,21Z)-TPA [endoplasmic reticulum] + ATP [endoplasmic reticulum] + CoA [endoplasmic reticulum]
   Genes: ACSBG1

403. (reversible) (No3)
   0.00023148 prot_O95573 [extracellular] + pmet_HMR_2986_REV [endoplasmic reticulum] -> (9Z,12Z,15Z,18Z,21Z)-TPA [endoplasmic reticulum] + ATP [endoplasmic reticulum] + CoA [endoplasmic reticulum]
   Genes: ACSL3

404. (reversible) (No4)
   0.00023148 prot_P33121 [extracellular] + pmet_HMR_2986_REV [endoplasmic reticulum] -> (9Z,12Z,15Z,18Z,21Z)-TPA [endoplasmic reticulum] + ATP [endoplasmic reticulum] + CoA [endoplasmic reticulum]
   Genes: ACSL1

405. (No2)
   0.0095785 prot_Q96GR2 [extracellular] + pmet_HMR_2986 [endoplasmic reticulum] -> (9Z,12Z,15Z,18Z,21Z)-tetracosapentaenoyl-CoA [endoplasmic reticulum] + AMP [endoplasmic reticulum] + PPi [endoplasmic reticulum]
   Genes: ACSBG1

406. (No3)
   0.0095785 prot_O95573 [extracellular] + pmet_HMR_2986 [endoplasmic reticulum] -> (9Z,12Z,15Z,18Z,21Z)-tetracosapentaenoyl-CoA [endoplasmic reticulum] + AMP [endoplasmic reticulum] + PPi [endoplasmic reticulum]
   Genes: ACSL3

407. (No4)
   0.0095785 prot_P33121 [extracellular] + pmet_HMR_2986 [endoplasmic reticulum] -> (9Z,12Z,15Z,18Z,21Z)-tetracosapentaenoyl-CoA [endoplasmic reticulum] + AMP [endoplasmic reticulum] + PPi [endoplasmic reticulum]
   Genes: ACSL1

408. (arm)
   (6Z,9Z,12Z,15Z,18Z,21Z)-THA + ATP + CoA -> pmet_HMR_2987  (endoplasmic reticulum)
   Genes: ACSL4 or ACSBG1 or ACSL3 or ACSL1

409. (No1)
   0.0095785 prot_O60488 [extracellular] + pmet_HMR_2987 [endoplasmic reticulum] -> (6Z,9Z,12Z,15Z,18Z,21Z)-tetracosahexaenoyl-CoA [endoplasmic reticulum] + AMP [endoplasmic reticulum] + PPi [endoplasmic reticulum]
   Genes: ACSL4

410. (reversible) (arm)
   (6Z,9Z,12Z,15Z,18Z,21Z)-tetracosahexaenoyl-CoA + AMP + PPi -> pmet_HMR_2987_REV  (endoplasmic reticulum)
   Genes: ACSL4 or ACSBG1 or ACSL3 or ACSL1

411. (reversible) (No1)
   0.00023148 prot_O60488 [extracellular] + pmet_HMR_2987_REV [endoplasmic reticulum] -> (6Z,9Z,12Z,15Z,18Z,21Z)-THA [endoplasmic reticulum] + ATP [endoplasmic reticulum] + CoA [endoplasmic reticulum]
   Genes: ACSL4

412. (reversible) (No2)
   0.00023148 prot_Q96GR2 [extracellular] + pmet_HMR_2987_REV [endoplasmic reticulum] -> (6Z,9Z,12Z,15Z,18Z,21Z)-THA [endoplasmic reticulum] + ATP [endoplasmic reticulum] + CoA [endoplasmic reticulum]
   Genes: ACSBG1

413. (reversible) (No3)
   0.00023148 prot_O95573 [extracellular] + pmet_HMR_2987_REV [endoplasmic reticulum] -> (6Z,9Z,12Z,15Z,18Z,21Z)-THA [endoplasmic reticulum] + ATP [endoplasmic reticulum] + CoA [endoplasmic reticulum]
   Genes: ACSL3

414. (reversible) (No4)
   0.00023148 prot_P33121 [extracellular] + pmet_HMR_2987_REV [endoplasmic reticulum] -> (6Z,9Z,12Z,15Z,18Z,21Z)-THA [endoplasmic reticulum] + ATP [endoplasmic reticulum] + CoA [endoplasmic reticulum]
   Genes: ACSL1

415. (No2)
   0.0095785 prot_Q96GR2 [extracellular] + pmet_HMR_2987 [endoplasmic reticulum] -> (6Z,9Z,12Z,15Z,18Z,21Z)-tetracosahexaenoyl-CoA [endoplasmic reticulum] + AMP [endoplasmic reticulum] + PPi [endoplasmic reticulum]
   Genes: ACSBG1

416. (No3)
   0.0095785 prot_O95573 [extracellular] + pmet_HMR_2987 [endoplasmic reticulum] -> (6Z,9Z,12Z,15Z,18Z,21Z)-tetracosahexaenoyl-CoA [endoplasmic reticulum] + AMP [endoplasmic reticulum] + PPi [endoplasmic reticulum]
   Genes: ACSL3